One subsystem of miBC2022_Adlercreutzia_murintestinalis_DSM112345-draft (thh32/MiMiC2), a genome-scale metabolic model of an organism or community that the file does not name: 34 reactions and 2 genes.

reaction | equation | compartment | EC | gene rule | PMID
Glycerol:NAD+ oxidoreductase | NAD + Glycerol ⇌ H+ + NADH + D-Glyceraldehyde | cytosol | 1.1.1.21, 1.1.1.139 | NODE_10_length_88145_cov_15.528648_11182_11967 | -
Butanoate:CoA ligase (AMP-forming) | ATP + CoA + Butyrate → H+ + AMP + PPi + Butyryl-CoA | cytosol | 6.2.1.3 | NODE_11_length_80567_cov_14.797304_58611_60128 | -
Palmitate:CoA ligase (AMP-forming) | ATP + CoA + Palmitate → H+ + AMP + PPi + Palmitoyl-CoA | cytosol | 6.2.1.3 | NODE_11_length_80567_cov_14.797304_58611_60128 | -
FACOAL140(ISO) | ATP + CoA + fa1 → AMP + PPi + fa1coa | cytosol | 6.2.1.3 | NODE_11_length_80567_cov_14.797304_58611_60128 | -
FACOAL150(anteiso) | ATP + CoA + fa4 → AMP + PPi + fa4coa | cytosol | 6.2.1.3 | NODE_11_length_80567_cov_14.797304_58611_60128 | -
FACOAL150(ISO) | ATP + CoA + fa3 → AMP + PPi + fa3coa | cytosol | 6.2.1.3 | NODE_11_length_80567_cov_14.797304_58611_60128 | -
FACOAL160(ISO) | ATP + CoA + fa6 → AMP + PPi + fa6coa | cytosol | 6.2.1.3 | NODE_11_length_80567_cov_14.797304_58611_60128 | -
FACOAL170(anteiso) | ATP + CoA + fa12 → AMP + PPi + fa12coa | cytosol | 6.2.1.3 | NODE_11_length_80567_cov_14.797304_58611_60128 | -
FACOAL170(ISO) | ATP + CoA + fa11 → AMP + PPi + fa11coa | cytosol | 6.2.1.3 | NODE_11_length_80567_cov_14.797304_58611_60128 | -
acyl-coenzyme A ligase | ATP + CoA + Myristic acid → H+ + AMP + PPi + Myristoyl-CoA | cytosol | 6.2.1.3 | NODE_11_length_80567_cov_14.797304_58611_60128 | -
fatty-acid-CoA ligase (decanoate transport via vectoral Co-A coupling) | ATP [cytosol] + CoA [cytosol] + H+ [extracellular space] + Decanoate [extracellular space] → 2 H+ [cytosol] + AMP [cytosol] + PPi [cytosol] + Decanoyl-CoA [cytosol] | several | 6.2.1.3 | NODE_11_length_80567_cov_14.797304_58611_60128 | -
fatty-acid-CoA ligase (dodecanoate transport via vectoral Co-A coupling) | ATP [cytosol] + CoA [cytosol] + H+ [extracellular space] + ddca [extracellular space] → 2 H+ [cytosol] + AMP [cytosol] + PPi [cytosol] + Lauroyl-CoA [cytosol] | several | 6.2.1.3 | NODE_11_length_80567_cov_14.797304_58611_60128 | -
fatty-acid-CoA ligase (tetradecanoate transport via vectoral Co-A coupling) | ATP [cytosol] + CoA [cytosol] + H+ [extracellular space] + Myristic acid [extracellular space] → 2 H+ [cytosol] + AMP [cytosol] + PPi [cytosol] + Myristoyl-CoA [cytosol] | several | 6.2.1.3 | NODE_11_length_80567_cov_14.797304_58611_60128 | -
fatty-acid-CoA ligase (tetradecenoate transport via vectoral Co-A coupling) | ATP [cytosol] + CoA [cytosol] + H+ [extracellular space] + tetradecenoate [extracellular space] → H+ [cytosol] + AMP [cytosol] + PPi [cytosol] + Tetradecenoyl-CoA [cytosol] | several | 6.2.1.3 | NODE_11_length_80567_cov_14.797304_58611_60128 | -
fatty-acid-CoA ligase (hexadecanoate transport via vectoral Co-A coupling) | ATP [cytosol] + CoA [cytosol] + H+ [extracellular space] + Palmitate [extracellular space] → 2 H+ [cytosol] + AMP [cytosol] + PPi [cytosol] + Palmitoyl-CoA [cytosol] | several | 6.2.1.3 | NODE_11_length_80567_cov_14.797304_58611_60128 | -
fatty-acid-CoA ligase (hexadecenoate transport via vectoral Co-A coupling) | ATP [cytosol] + CoA [cytosol] + H+ [extracellular space] + hexadecenoate [extracellular space] → H+ [cytosol] + AMP [cytosol] + PPi [cytosol] + Hexadecenoyl-CoA [cytosol] | several | 6.2.1.3 | NODE_11_length_80567_cov_14.797304_58611_60128 | -
fatty-acid-CoA ligase (octadecanoate transport via vectoral Co-A coupling) | ATP [cytosol] + CoA [cytosol] + H+ [extracellular space] + ocdca [extracellular space] → 2 H+ [cytosol] + AMP [cytosol] + PPi [cytosol] + strcoa [cytosol] | several | 6.2.1.3 | NODE_11_length_80567_cov_14.797304_58611_60128 | -
fatty-acid-CoA ligase (octadecenoate transport via vectoral Co-A coupling) | ATP [cytosol] + CoA [cytosol] + H+ [extracellular space] + octadecenoate [extracellular space] → H+ [cytosol] + AMP [cytosol] + PPi [cytosol] + Octadecenoyl-CoA [cytosol] | several | 6.2.1.3 | NODE_11_length_80567_cov_14.797304_58611_60128 | -
fatty-acid-CoA ligase (hexanoate transport via vectoral Co-A coupling) | ATP [cytosol] + CoA [cytosol] + H+ [extracellular space] + Hexanoate [extracellular space] → 2 H+ [cytosol] + AMP [cytosol] + PPi [cytosol] + Hexanoyl-CoA [cytosol] | several | 6.2.1.3 | NODE_11_length_80567_cov_14.797304_58611_60128 | -
fatty-acid-CoA ligase (octanoate transport via vectoral Co-A coupling) | ATP [cytosol] + CoA [cytosol] + H+ [extracellular space] + octanoate [extracellular space] → 2 H+ [cytosol] + AMP [cytosol] + PPi [cytosol] + Octanoyl-CoA [cytosol] | several | 6.2.1.3 | NODE_11_length_80567_cov_14.797304_58611_60128 | -
octanoyl-CoA ligase | ATP + CoA + octanoate → H+ + AMP + PPi + Octanoyl-CoA | cytosol | 6.2.1.3 | NODE_11_length_80567_cov_14.797304_58611_60128 | -
fatty-acid--CoA ligase (octadecynoate) | ATP + CoA + octadecynoate → AMP + PPi + Octadecynoyl-CoA | cytosol | 6.2.1.3 | NODE_11_length_80567_cov_14.797304_58611_60128 | -
acyl-coenzyme A ligase | ATP + CoA + ocdca → H+ + AMP + PPi + strcoa | cytosol | 6.2.1.3 | NODE_11_length_80567_cov_14.797304_58611_60128 | -
acyl-coenzyme A ligase | ATP + CoA + ddca → H+ + AMP + PPi + Lauroyl-CoA | cytosol | 6.2.1.3 | NODE_11_length_80567_cov_14.797304_58611_60128 | -
fatty-acid--CoA ligase (decanoate), peroxisomal | ATP + CoA + Decanoate → H+ + AMP + PPi + Decanoyl-CoA | cytosol | 6.2.1.3 | NODE_11_length_80567_cov_14.797304_58611_60128 | -
fatty-acid--CoA ligase (Iso-C16:1) | ATP + CoA + Fatty acid (Iso-C16:1) ⇌ H+ + AMP + PPi + Iso-C16:1 CoA | cytosol | 6.2.1.3 | NODE_11_length_80567_cov_14.797304_58611_60128 | -
fatty-acid--CoA ligase (anteiso-C17:1) | ATP + CoA + Fatty acid (Anteiso-C17:1) ⇌ H+ + AMP + PPi + Anteiso-C17:1 CoA | cytosol | 6.2.1.3 | NODE_11_length_80567_cov_14.797304_58611_60128 | -
fatty-acid--CoA ligase (Iso-C17:1) | ATP + CoA + Fatty acid (Iso-C17:1) ⇌ H+ + AMP + PPi + Iso-C17:1 CoA | cytosol | 6.2.1.3 | NODE_11_length_80567_cov_14.797304_58611_60128 | -
fatty-acid--CoA ligase (Iso-C14:0) | ATP + CoA + fa1 → AMP + PPi + Iso-C14:0 CoA | cytosol | 6.2.1.3 | NODE_11_length_80567_cov_14.797304_58611_60128 | -
fatty-acid--CoA ligase (anteiso-C15:0) | ATP + CoA + fa4 → AMP + PPi + Anteiso-C15:0 CoA | cytosol | 6.2.1.3 | NODE_11_length_80567_cov_14.797304_58611_60128 | -
fatty-acid--CoA ligase (Iso-C15:0) | ATP + CoA + fa3 → AMP + PPi + Iso-C15:0 CoA | cytosol | 6.2.1.3 | NODE_11_length_80567_cov_14.797304_58611_60128 | -
fatty-acid--CoA ligase (Iso-C16:0) | ATP + CoA + fa6 → AMP + PPi + Iso-C16:0 CoA | cytosol | 6.2.1.3 | NODE_11_length_80567_cov_14.797304_58611_60128 | -
fatty-acid--CoA ligase (Iso-C17:0) | ATP + CoA + fa11 → AMP + PPi + Iso-C17:0 CoA | cytosol | 6.2.1.3 | NODE_11_length_80567_cov_14.797304_58611_60128 | -
acyl coa transferase (c18:1(c9)) | ATP + CoA + Oleate → H+ + AMP + PPi + cis-octadec-9-enoyl-coa | cytosol | 6.2.1.3 | NODE_11_length_80567_cov_14.797304_58611_60128 | -

Genes: NODE_10_length_88145_cov_15.528648_11182_11967, NODE_11_length_80567_cov_14.797304_58611_60128

Subsystem: phytol degradation